meoh_v2_KBase_model (marichards/methanococcus): Pyrimidine metabolism
Organism: an organism or community that the file does not name
28 reactions and 23 genes.
The model file names no subsystems; reactions are grouped by the subsystem or pathway that their identifiers have in BiGG, VMH, KEGG or MetaCyc, so a group may be only a fragment of its pathway.

1. ATP:nucleoside-diphosphate phosphatransferase (rxn01678_c0__c0), EC 2.7.4.6
   ATP + dUDP <-> ADP + dUTP  (cytosol_0)
   Genes: kb|g.575.peg.283

2. dUTP nucleotidohydrolase (rxn01519_c0__c0), EC 3.6.1.19, 3.6.1.23
   H2O + dUTP -> dUMP + PPi  (cytosol_0)
   Genes: kb|g.575.peg.1075 or kb|g.575.peg.1426

3. Cytosine aminohydrolase (rxn00717_c0__c0), EC 3.5.4.1
   H2O + H+ + Cytosine -> NH3 + Uracil  (cytosol_0)
   Genes: kb|g.575.peg.869

4. UMP:pyrophosphate phosphoribosyltransferase (rxn00711_c0__c0), EC 2.4.2.9
   PRPP + Uracil -> UMP + PPi  (cytosol_0)
   Genes: kb|g.575.peg.680

5. ATP:nucleoside-phosphate phosphotransferase (rxn00119_c0__c0), EC 2.7.4.14, 2.7.4.22, 2.7.4.4
   UMP + ATP -> ADP + UDP  (cytosol_0)
   Genes: kb|g.575.peg.385

6. Uracil hydro-lyase (adding D-ribose 5-phosphate) (rxn00776_c0__c0), EC 3.2.-.-, 4.2.1.70
   Uracil + ribose-5-phosphate -> Pseudouridine 5'-phosphate + H2O  (cytosol_0)
   Genes: kb|g.575.peg.268

7. ATP:nucleoside-diphosphate phosphatransferase (rxn00117_c0__c0), EC 2.7.4.6
   ATP + UDP <-> ADP + UTP  (cytosol_0)
   Genes: kb|g.575.peg.283

8. UTP:ammonia ligase(ADP-forming) (rxn00410_c0__c0), EC 6.3.4.2
   NH3 + ATP + UTP <-> ADP + CTP + 2 H+ + Phosphate  (cytosol_0)
   Genes: kb|g.575.peg.893

9. ATP:nucleoside-diphosphate phosphatransferase (rxn00409_c0__c0), EC 2.7.4.6
   ATP + CDP <-> ADP + CTP  (cytosol_0)
   Genes: kb|g.575.peg.283

10. Ribonucleotide reductase: CTP (rxn05235_c0__c0), EC 1.17.4.2
   CTP + trdrd -> trdox + H2O + dCTP  (cytosol_0)
   Genes: kb|g.575.peg.227

11. ATP:nucleoside-diphosphate phosphatransferase (rxn01673_c0__c0), EC 2.7.4.6
   dCDP + ATP <-> ADP + dCTP  (cytosol_0)
   Genes: kb|g.575.peg.283

12. TRDR (rxn05289_c0__c0), EC 1.6.4.5, 1.8.1.9
   trdox + NADPH + H+ <-> NADP + trdrd  (cytosol_0)
   Genes: kb|g.575.peg.959

13. Ribonucleotide reductase: UTP (rxn05236_c0__c0), EC 1.17.4.2
   UTP + trdrd -> trdox + H2O + dUTP  (cytosol_0)
   Genes: kb|g.575.peg.227

14. UTP:ammonia ligase(ADP-forming) (rxn00412_c0__c0), EC 6.3.4.2
   L-Glutamine + H2O + ATP + UTP -> L-Glutamate + CTP + 2 H+ + Phosphate + ADP  (cytosol_0)
   Genes: kb|g.575.peg.893

15. P1,P4-Bis(5'-nucleosyl)-tetraphosphate nucleotidohydrolase (rxn00714_c0__c0), EC 3.6.1.17
   UppppU + H2O -> UMP + UTP  (cytosol_0)
   Genes: kb|g.575.peg.331

16. ATP:CMP phosphotransferase (rxn01219_c0__c0), EC 2.7.4.14, 2.7.4.25
   ATP + dCMP <-> dCDP + ADP  (cytosol_0)
   Genes: kb|g.575.peg.626

17. ATP:dTMP phosphotransferase (rxn01513_c0__c0), EC 2.7.4.12, 2.7.4.13, 2.7.4.9
   dTMP + ATP <-> dTDP + ADP  (cytosol_0)
   Genes: kb|g.575.peg.1034

18. ATP:nucleoside-diphosphate phosphatransferase (rxn01512_c0__c0), EC 2.7.4.6
   dTDP + ATP <-> TTP + ADP  (cytosol_0)
   Genes: kb|g.575.peg.283

19. ATP:CMP phosphotransferase (rxn00364_c0__c0), EC 2.7.4.14, 2.7.4.25
   CMP + ATP <-> ADP + CDP  (cytosol_0)
   Genes: kb|g.575.peg.626

20. 5-Methylcytosine aminohydrolase (rxn01025_c0__c0), EC 3.5.4.1
   H2O + 5-Methylcytosine + H+ -> NH3 + Thymine  (cytosol_0)
   Genes: kb|g.575.peg.869

21. (S)-Dihydroorotate amidohydrolase (rxn01465_c0__c0), EC 3.5.2.3
   H2O + S-Dihydroorotate <-> N-Carbamoyl-L-aspartate + H+  (cytosol_0)
   Genes: kb|g.575.peg.1009

22. Carbon-dioxide:L-glutamine amido-ligase (ADP-forming, (rxn00414_c0__c0), EC 6.3.5.5
   L-Glutamine + H2CO3 + H2O + 2 ATP -> L-Glutamate + Carbamoylphosphate + 2 ADP + H+ + Phosphate  (cytosol_0)
   Genes: (kb|g.575.peg.1589) and (kb|g.575.peg.1013)

23. Carbamoyl-phosphate:L-aspartate carbamoyltransferase (rxn01018_c0__c0), EC 2.1.3.2
   Carbamoylphosphate + L-Aspartate -> N-Carbamoyl-L-aspartate + 2 H+ + Phosphate  (cytosol_0)
   Genes: kb|g.575.peg.1104 or kb|g.575.peg.1659

24. ITP:cytidine 5'-phosphotransferase (rxn00707_c0__c0), EC 2.7.1.48
   ITP + Cytidine <-> CMP + IDP  (cytosol_0)
   Genes: kb|g.575.peg.626

25. (S)-Dihydroorotate:(acceptor) oxidoreductase (rxn01361_c0__c0), EC 1.3.1.14, 1.3.3.2
   NAD + S-Dihydroorotate <-> NADH + H+ + Orotate  (cytosol_0)
   Genes: (kb|g.575.peg.439) and (kb|g.575.peg.919)

26. Orotidine-5'-phosphate:pyrophosphate phosphoribosyltransferase (rxn01362_c0__c0), EC 2.4.2.10
   PRPP + Orotate -> PPi + Orotidylic acid  (cytosol_0)
   Genes: kb|g.575.peg.79 or kb|g.575.peg.1492

27. Orotidine-5'-phosphate carboxy-lyase (rxn00710_c0__c0), EC 4.1.1.23
   H+ + Orotidylic acid -> UMP + CO2  (cytosol_0)
   Genes: kb|g.575.peg.602

28. dCMP aminohydrolase (rxn01217_c0__c0), EC 3.5.4.12
   H2O + H+ + dCMP -> NH3 + dUMP  (cytosol_0)
   Genes: kb|g.575.peg.1426